One subsystem of Model Exported from COBRA Toolbox (emilpaulitz/PCM), a genome-scale metabolic model of an organism or community that the file does not name: 10 reactions and 6 genes.

1. L-tyrosine:2-oxoglutarate aminotransferase
   alpha-Ketoglutarate, 2-Oxoglutarate + H+, proton + L-Tyrosine -> Glutamate + 3-(4-Hydroxyphenyl)pyruvate  (chloroplast)
   Genes: ATAre_6_1G63700

2. L-tyrosine:2-oxoglutarate aminotransferase (reversible)
   Glutamate + 3-(4-Hydroxyphenyl)pyruvate -> alpha-Ketoglutarate, 2-Oxoglutarate + H+, proton + L-Tyrosine  (chloroplast)
   Genes: ATAre_6_1G63700

3. L-tyrosine:2-oxoglutarate aminotransferase
   alpha-Ketoglutarate, 2-Oxoglutarate + H+, proton + L-Tyrosine -> Glutamate + 3-(4-Hydroxyphenyl)pyruvate  (chloroplast)
   Genes: ATAre_6_2G21880

4. L-tyrosine:2-oxoglutarate aminotransferase (reversible)
   Glutamate + 3-(4-Hydroxyphenyl)pyruvate -> alpha-Ketoglutarate, 2-Oxoglutarate + H+, proton + L-Tyrosine  (chloroplast)
   Genes: ATAre_6_2G21880

5. L-tyrosine:2-oxoglutarate aminotransferase
   alpha-Ketoglutarate, 2-Oxoglutarate + H+, proton + L-Tyrosine -> Glutamate + 3-(4-Hydroxyphenyl)pyruvate  (chloroplast)
   Genes: ATAre_6_4G38950

6. L-tyrosine:2-oxoglutarate aminotransferase (reversible)
   Glutamate + 3-(4-Hydroxyphenyl)pyruvate -> alpha-Ketoglutarate, 2-Oxoglutarate + H+, proton + L-Tyrosine  (chloroplast)
   Genes: ATAre_6_4G38950

7. all-trans-nonaprenyl-diphosphate:homogentisate nonaprenyltransferase (decarboxylating); 2.5.1.117 (reversible)
   Diphosphate, Pyrophosphate + 3 H+, proton + 2-Methyl-6-solanyl-1,4-benzoquinol + CO2, carbon dioxide -> Homogentisate + all-trans-Nonaprenyl diphosphate  (chloroplast)
   Genes: ATAre_6_3G20730

8. all-trans-nonaprenyl-diphosphate:homogentisate nonaprenyltransferase (decarboxylating); 2.5.1.117
   Homogentisate + all-trans-Nonaprenyl diphosphate -> Diphosphate, Pyrophosphate + 3 H+, proton + 2-Methyl-6-solanyl-1,4-benzoquinol + CO2, carbon dioxide  (chloroplast)
   Genes: ATAre_6_3G20730

9. S-adenosyl-L-methionine:2-methyl-6-solanyl-1,4-benzoquinol C3-methyltransferase
   2-Methyl-6-solanyl-1,4-benzoquinol + S-Adenosylmethionine -> H+, proton + Plastoquinol-9 + Adenosylhomocysteine  (chloroplast)
   Genes: ATAre_6_3G58070

10. 4-hydroxyphenylpyruvate:oxygen oxidoreductase (hydroxylating,decarboxylating); 1.13.11.27
   O2, oxygen + 3-(4-Hydroxyphenyl)pyruvate -> Homogentisate + CO2, carbon dioxide  (chloroplast)
   Genes: At1g06570

Subsystem: Plastoquinone biosynthesis